One subsystem of KBase model GCF_000599985.1, a genome-scale metabolic model of Gilliamella apicola: 11 reactions and 8 genes.
The model file names no subsystems; reactions are grouped by the subsystem or pathway that their identifiers have in BiGG, VMH, KEGG or MetaCyc, so a group may be only a fragment of its pathway.

- H2O + ACP ⇌ 2 H+ + Phosphopantetheine + apo-ACP in the cytosol. [Acyl-carrier-protein] 4'-pantetheine-phosphohydrolase (EC 3.1.4.14), encoded by GAPWK_RS04605.
- ATP + Phosphopantetheine ⇌ PPi + Dephospho-CoA in the cytosol. ATP:pantetheine-4'-phosphate adenylyltransferase (EC 2.7.7.3), encoded by coaD.
- ATP + Dephospho-CoA → ADP + CoA + H+ in the cytosol. ATP:dephospho-CoA 3'-phosphotransferase (EC 2.7.1.24), encoded by coaE.
- ATP + PAN ⇌ ADP + H+ + 4-phosphopantothenate in the cytosol. ATP:pantothenate 4'-phosphotransferase (EC 2.7.1.33), encoded by coaA.
- CTP + L-Cysteine + 4-phosphopantothenate → PPi + CMP + 2 H+ + (R)-4'-Phosphopantothenoyl-L-cysteine in the cytosol. (R)-4'-Phosphopantothenate:L-cysteine ligase (EC 6.3.2.5), encoded by coaBC.
- H+ + (R)-4'-Phosphopantothenoyl-L-cysteine → CO2 + Phosphopantetheine in the cytosol. N-[(R)-4'-Phosphopantothenoyl]-L-cysteine carboxy-lyase (EC 4.1.1.36), encoded by coaBC.
- ATP + L-Cysteine + 4-phosphopantothenate → PPi + AMP + 2 H+ + (R)-4'-Phosphopantothenoyl-L-cysteine in the cytosol. (R)-4'-Phosphopantothenate:L-cysteine ligase (EC 6.3.2.5, 6.3.2.51), encoded by coaBC.
- NADP + Pantoate ⇌ NADPH + H+ + 2-Dehydropantoate in the cytosol. (R)-Pantoate:NADP+ 2-oxidoreductase (EC 1.1.1.169), encoded by ilvC.
- H2O + 3-Methyl-2-oxobutanoate + 5-10-Methylenetetrahydrofolate ⇌ Tetrahydrofolate + 2-Dehydropantoate in the cytosol. 5,10-Methylenetetrahydrofolate:3-methyl-2-oxobutanoate hydroxymethyltransferase (EC 2.1.2.11), encoded by panB.
- NADPH + H+ + ALCTT ⇌ NADP + 2,3-Dihydroxy-isovalerate in the cytosol. 2,3-Dihydroxy-3-methylbutanoate:NADP+ oxidoreductase (isomerizing) (EC 1.1.1.86), encoded by ilvC.
- 2,3-Dihydroxy-isovalerate → H2O + 3-Methyl-2-oxobutanoate in the cytosol. 2,3-Dihydroxy-3-methylbutanoate hydro-lyase (EC 4.2.1.9), encoded by ilvD.

Subsystem: Pantothenate and CoA biosynthesis